One subsystem of 645463.109.PATRIC.KEGGprot.bhi (csbl/cdifficile_diet_interactions), a genome-scale metabolic model of an organism or community that the file does not name: 16 reactions and 35 genes.
The model file names no subsystems; reactions are grouped by the subsystem or pathway that their identifiers have in BiGG, VMH, KEGG or MetaCyc, so a group may be only a fragment of its pathway.
The model names genes by KEGG entries, such as cdf:CD630_21890. These are probably homologs, not this organism's own genes.

1. beta-D-Glucose 1-phosphate 1,6-phosphomutase, EC 5.4.2.6
   beta-D-Glucose 1-phosphate <-> beta-D-Glucose 6-phosphate  (cytosol)
   Genes: cdf:CD630_21890 or cdc:CD196_2925 or cbe:Cbei_1772

2. D-Glucoside glucohydrolase, EC 3.2.1.21
   D-Glucoside + H2O <-> ROH + D-Glucose  (cytosol)
   Genes: noa:BKM31_32915 or now:GBF35_11770

3. Cellobiose Glucohydrolase, EC 3.2.1.21
   CELB + H2O <-> 2 beta-D-Glucose  (cytosol)
   Genes: noa:BKM31_32915 or now:GBF35_11770

4. R06212, EC 2.7.1.69
   Sucrose + Protein N-pros-phosphohistidine <-> 6-Phosphosucrose + Protein histidine  (cytosol)
   Genes: cdc:CD196_0425 or ljh:LJP_1694c or rum:CK1_30570 or wjo:FOL01_1160

5. Beta-Fructofuranosidase, EC 3.2.1.26
   H2O + 6-Phosphosucrose <-> D-glucose-6-phosphate + D-Fructose  (cytosol)
   Genes: bcoh:BC6307_05690

6. Protein-N(pai)-phosphohistidine:sugar N(pai)-phosphotransferase, EC 2.7.1.69
   Maltose + Protein N-pros-phosphohistidine <-> maltose-6-phosphate + Protein histidine  (cytosol)
   Genes: cdf:CD630_25100 or cdc:CD196_2357 or cdc:CD196_2894 or cdc:CD196_2848 or cdc:CD196_2815 or cdc:CD196_1199 or cdf:CD630_30300 or cdc:CD196_2845

7. Maltose-6'-phosphate 6-phosphoglucohydrolase, EC 3.2.1.122
   maltose-6-phosphate + H2O <-> ALPHA-D-GLUCOSE + 6-O-phosphonato-alpha-D-glucopyranose  (cytosol)
   Genes: cdc:CD196_2354 or cdc:CD196_2847 or pdc:CDIF630_01494 or elp:P12B_c3817 or cdf:CD630_08640

8. Alpha,Alpha-Trehalose-6-Phosphate Phosphoglucohydrolase, EC 3.2.1.122
   Trehalose 6-phosphate + H2O <-> ALPHA-D-GLUCOSE + 6-O-phosphonato-alpha-D-glucopyranose  (cytosol)
   Genes: cdc:CD196_2354 or cdc:CD196_2847 or cdc:CD196_2883 or pdc:CDIF630_01494 or elp:P12B_c3817 or cdf:CD630_08640

9. Maltose:phosphate 1-beta-D-glucosyltransferase, EC 2.4.1.8
   beta-D-Glucose 1-phosphate + ALPHA-D-GLUCOSE -> Maltose + Phosphate  (cytosol)
   Genes: cdc:CD196_2051

10. maltose glucohydrolase, EC 3.2.1.20
   H2O + Maltose <-> 2 ALPHA-D-GLUCOSE  (cytosol)
   Genes: bif:N288_07385 or cdc:CD196_0424

11. R06088, EC 3.2.1.20, 3.2.1.26, 3.2.1.48
   H2O + Sucrose <-> ALPHA-D-GLUCOSE + FRUCTOSE  (cytosol)
   Genes: bcoh:BC6307_05690 or bif:N288_07385 or cdc:CD196_0424

12. Alpha,Alpha-Trehalose:Orthophosphate Beta-D-Glucosyltransferase, EC 2.4.1.64
   beta-D-Glucose 1-phosphate + ALPHA-D-GLUCOSE -> Phosphate + TRHL  (cytosol)
   Genes: cdc:CD196_2926

13. rxn11965, EC 2.7.1.69
   TRHL + Protein N-pros-phosphohistidine <-> Trehalose 6-phosphate + Protein histidine  (cytosol)
   Genes: cdc:CD196_2357 or cdc:CD196_2894 or cdc:CD196_2815 or cpas:Clopa_0496 or cpat:CLPA_c03700 or cdc:CD196_2845

14. Hexokinase, EC 2.7.1.1, 2.7.1.4
   FRUCTOSE + ATP <-> ADP + H+ + 6-O-phosphonato-beta-D-fructofuranose  (cytosol)
   Genes: cdc:CD196_1726

15. Adenosine Diphosphate Glucose Pyrophosphorylase, EC 2.7.7.27
   ATP + Glucose-1-phosphate -> ADPglucose + PPi  (cytosol)
   Genes: cdc:CD196_0833 or cdc:CD196_0832

16. 1,4-alpha-D-Glucan:orthophosphate alpha-D-glucosyltransferase, EC 2.4.1.1
   Amylose + Glucose-1-phosphate <-> Starch + Phosphate  (cytosol)
   Genes: cdc:CD196_0835 or theu:HPC62_18380

Genes: cdf:CD630_21890, cdc:CD196_2925, cbe:Cbei_1772, cdc:CD196_1726, cdc:CD196_2354, cdc:CD196_2847, pdc:CDIF630_01494, elp:P12B_c3817, cdf:CD630_08640, cdc:CD196_2883, cdc:CD196_2051, noa:BKM31_32915, now:GBF35_11770, cdc:CD196_0425, ljh:LJP_1694c, rum:CK1_30570, wjo:FOL01_1160, cdf:CD630_25100, cdc:CD196_2357, cdc:CD196_2894, cdc:CD196_2848, cdc:CD196_2815, cdc:CD196_1199, cdf:CD630_30300, cdc:CD196_2845, cdc:CD196_0833, cdc:CD196_0832, cpas:Clopa_0496, cpat:CLPA_c03700, cdc:CD196_0835, theu:HPC62_18380, bcoh:BC6307_05690, bif:N288_07385, cdc:CD196_0424, cdc:CD196_2926

Subsystem: Starch and sucrose metabolism